Glycerol Metabolism (SMP0419578)

Organism: Clostridium clostridioforme CM201
Category: Metabolite Pathway / Metabolic
Propagated by homology from SMP0000931

Summary
Glycerol metabolism starts with glycerol is introduced into the cytoplasm through a glycerol channel GlpF Glycerol is then phosphorylated through an ATP mediated glycerol kinase resulting in a Glycerol 3-phosphate. This compound can also be obtained through a glycerophosphodiester reacting with water through a glycerophosphoryl diester phosphodiesterase or it can also be introduced into the cytoplasm through a glycerol-3-phosphate:phosphate antiporter. Glycerol 3-phosphate is then metabolized into a dihydroxyacetone phosphate in both aerobic or anaerobic conditions. In anaerobic conditions the metabolism is done through the reaction of glycerol 3-phosphate with a menaquinone mediated by a glycerol-3-phosphate dehydrogenase protein complex. In aerobic conditions, the metabolism is done through the reaction of glycerol 3-phosphate with ubiquinone mediated by a glycerol-3-phosphate dehydrogenase [NAD(P]+]. Dihydroxyacetone phosphate is then introduced into the fructose metabolism by turning a dihydroxyacetone into an isomer through a triosephosphate isomerase resulting in a D-glyceraldehyde 3-phosphate which in turn reacts with a phosphate through a NAD dependent Glyceraldehyde 3-phosphate dehydrogenase resulting in a glyceric acid 1,3-biphosphate. This compound is desphosphorylated by a phosphoglycerate kinase resulting in a 3-phosphoglyceric acid.This compound in turn can either react with a 2,3-bisphosphoglycerate-independent phosphoglycerate mutase or a 2,3-bisphosphoglycerate-independent phosphoglycerate mutase resulting in a 2-phospho-D-glyceric acid. This compound interacts with an enolase resulting in a phosphoenolpyruvic acid and water. Phosphoenolpyruvic acid can react either through a AMP driven phosphoenoylpyruvate synthase or a ADP driven pyruvate kinase protein complex resulting in a pyruvic acid. Pyruvic acid reacts with CoA through a NAD driven pyruvate dehydrogenase complex resulting in a carbon dioxide and a Acetyl-CoA which gets incorporated into the TCA cycle pathway.